A KEGG organism pathway
Organism: Vibrio cholerae O1 IEC224 (Prokaryotes > Bacteria > other Gammaproteobacteria > Vibrio)
Genes are placed on KEGG's reference pathway by orthology. The organism may not use every step.

[Reaction sequence 1 (genes listed for only part of it)]
1. Sulfur-carrier protein => Adenylyl-[sulfur-carrier protein]. Sulfur-carrier protein + ATP <=> Adenylyl-[sulfur-carrier protein] + Diphosphate (R07459, EC 2.7.7.73). Catalysed by sulfur carrier protein ThiS adenylyltransferase: O3Y_00295.
2. Adenylyl-[sulfur-carrier protein] => Thiocarboxy-[sulfur-carrier protein]. [Enzyme]-S-sulfanylcysteine + Adenylyl-[sulfur-carrier protein] + Reduced acceptor <=> AMP + Thiocarboxy-[sulfur-carrier protein] + [Enzyme]-cysteine + Acceptor (R07461, EC 2.8.1.4). Catalysed by tRNA uracil 4-sulfurtransferase: O3Y_04155.
3. New starting compound: L-Tyrosine => Iminoglycine. L-Tyrosine + S-Adenosyl-L-methionine + Reduced acceptor <=> Iminoglycine + 4-Cresol + 5'-Deoxyadenosine + L-Methionine + Acceptor (R10246, EC 4.1.99.19). Catalysed by 2-iminoacetate synthase: thiH (O3Y_00310).
4. 1-Deoxy-D-xylulose 5-phosphate + Iminoglycine + Thiocarboxy-[sulfur-carrier protein] => 2-[(2R,5Z)-2-Carboxy-4-methylthiazol-5(2H)-ylidene]ethyl phosphate. 1-Deoxy-D-xylulose 5-phosphate + Iminoglycine + Thiocarboxy-[sulfur-carrier protein] <=> 2-[(2R,5Z)-2-Carboxy-4-methylthiazol-5(2H)-ylidene]ethyl phosphate + Sulfur-carrier protein + 2 H2O (R10247, EC 2.8.1.10). Catalysed by thiazole synthase: thiG (O3Y_00305).
5. 2-[(2R,5Z)-2-Carboxy-4-methylthiazol-5(2H)-ylidene]ethyl phosphate => 2-(2-Carboxy-4-methylthiazol-5-yl)ethyl phosphate. Reaction R09977. No gene is listed for this step.
6. New starting compound: Aminoimidazole ribotide => 4-Amino-2-methyl-5-(phosphooxymethyl)pyrimidine. Aminoimidazole ribotide + S-Adenosyl-L-methionine <=> 4-Amino-2-methyl-5-(phosphooxymethyl)pyrimidine + 5'-Deoxyadenosine + L-Methionine + Formate + CO (R03472, EC 4.1.99.17). Catalysed by phosphomethylpyrimidine synthase: O3Y_00285.
7. 4-Amino-2-methyl-5-(phosphooxymethyl)pyrimidine => 4-Amino-5-hydroxymethyl-2-methylpyrimidine diphosphate. ATP + 4-Amino-2-methyl-5-(phosphooxymethyl)pyrimidine <=> ADP + 4-Amino-5-hydroxymethyl-2-methylpyrimidine diphosphate (R04509, EC 2.7.4.7). Catalysed by hydroxymethylpyrimidine/phosphomethylpyrimidine kinase: O3Y_06030.
8. 4-Amino-5-hydroxymethyl-2-methylpyrimidine diphosphate + 2-(2-Carboxy-4-methylthiazol-5-yl)ethyl phosphate => Thiamin monophosphate. 4-Amino-5-hydroxymethyl-2-methylpyrimidine diphosphate + 2-(2-Carboxy-4-methylthiazol-5-yl)ethyl phosphate <=> Thiamin monophosphate + Diphosphate + CO2 (R10712, EC 2.5.1.3). Catalysed by thiamine-phosphate pyrophosphorylase: thiE (O3Y_00290).
9. Thiamin monophosphate => Thiamin diphosphate. ATP + Thiamin monophosphate <=> ADP + Thiamin diphosphate (R00617, EC 2.7.4.16). Catalysed by thiamine-monophosphate kinase: O3Y_10900.

[Reaction sequence 2 (genes listed for only part of it)]
1. 5-(2-Hydroxyethyl)-4-methylthiazole => 4-Methyl-5-(2-phosphooxyethyl)thiazole. Reaction R04448. No gene is listed for this step.
2. New starting compound: 4-Amino-5-hydroxymethyl-2-methylpyrimidine => 4-Amino-2-methyl-5-(phosphooxymethyl)pyrimidine. ATP + 4-Amino-5-hydroxymethyl-2-methylpyrimidine <=> ADP + 4-Amino-2-methyl-5-(phosphooxymethyl)pyrimidine (R03471, EC 2.7.1.49). Catalysed by hydroxymethylpyrimidine/phosphomethylpyrimidine kinase: O3Y_06030.
3. 4-Amino-2-methyl-5-(phosphooxymethyl)pyrimidine => 4-Amino-5-hydroxymethyl-2-methylpyrimidine diphosphate. Reaction R04509 (O3Y_06030), as in step 7 of reaction sequence 1.
4. 4-Amino-5-hydroxymethyl-2-methylpyrimidine diphosphate + 4-Methyl-5-(2-phosphooxyethyl)thiazole => Thiamin monophosphate. 4-Amino-5-hydroxymethyl-2-methylpyrimidine diphosphate + 4-Methyl-5-(2-phosphooxyethyl)thiazole <=> Diphosphate + Thiamin monophosphate (R03223, EC 2.5.1.3). Catalysed by thiamine-phosphate pyrophosphorylase: thiE.

[Further reactions]
Thiamin monophosphate => Thiamine. Thiamin monophosphate + H2O <=> Thiamine + Orthophosphate (R02135, EC 3.1.3.100). Catalysed by ribosome biogenesis GTPase / thiamine phosphate phosphatase: O3Y_01570.
Thiamin diphosphate => Thiamin monophosphate. Thiamin diphosphate + H2O <=> Thiamin monophosphate + Orthophosphate (R00615, EC 3.6.1.-). Catalysed by ribosome biogenesis GTPase / thiamine phosphate phosphatase: O3Y_01570.
Thiamin diphosphate => Thiamin triphosphate. Thiamin diphosphate + ADP <=> Thiamin triphosphate + AMP (R11319, EC 2.7.4.3). Catalysed by adenylate kinase: adk (O3Y_04580).
D-Glyceraldehyde 3-phosphate + Pyruvate => 1-Deoxy-D-xylulose 5-phosphate. Pyruvate + D-Glyceraldehyde 3-phosphate <=> 1-Deoxy-D-xylulose 5-phosphate + CO2 (R05636, EC 2.2.1.7). Catalysed by 1-deoxy-D-xylulose-5-phosphate synthase: O3Y_04130.
[Enzyme]-cysteine + L-Cysteine => [Enzyme]-S-sulfanylcysteine. [Enzyme]-cysteine + L-Cysteine <=> [Enzyme]-S-sulfanylcysteine + L-Alanine (R07460, EC 2.8.1.7). Catalysed by cysteine desulfurase: O3Y_03475.

This pathway is Thiamine metabolism - Vibrio cholerae O1 IEC224.
KEGG pathway vci00730
Class: Metabolism > Metabolism of cofactors and vitamins

[Modules complete in this genome]
Thiamine biosynthesis, prokaryotes, AIR (+ DXP/tyrosine) => TMP/TPP (M00127)
